# De Novo Triacylglycerol Biosynthesis TG(a-21:0/14:0/a-15:0) (SMP0037966, PW038870)

Organism: Homo sapiens
Category: Metabolic

## Summary
A triglyceride (TG, triacylglycerol, TAG, or triacylglyceride) is an ester derived from glycerol and three fatty acids. Triglycerides are the main constituents of body fat in humans and other animals, as well as vegetable fat. They are also present in the blood to enable the bidirectional transference of adipose fat and blood glucose from the liver, and are a major component of human skin oils. (Wikipedia) De novo biosynthesis of triglycerides is also known as the phosphatidic acid pathway, and it is mainly associated with the liver and adipose tissue. All membrane-localized enzymes are coloured dark green in the image. First, dihydroxyacetone phosphate (or glycerone phosphate) from glycolysis is used by the cytosolic enzyme glycerol-3-phosphate dehydrogenase [NAD(+)] to synthesize sn-glycerol 3-phosphate. Second, the mitochondrial outer membrane enzyme glycerol-3-phosphate acyltransferase esterifies an acyl-group to the sn-1 position of sn-glycerol 3-phosphate to form 1-acyl-sn-glycerol 3-phosphate (lysophosphatidic acid or LPA). The next three steps are localized to the endoplasmic reticulum membrane. The enzyme 1-acyl-sn-glycerol-3-phosphate acyltransferase converts LPA into phosphatidic acid (1,2-diacyl-sn-glycerol 3-phosphate) by esterifying an acyl-group to the sn-2 position of the glycerol backbone. Next, magnesium-dependent phosphatidate phosphatase catalyzes the conversion of phosphatidic acid into diacylglycerol. Last, the enzyme diacylglycerol O-acyltransferase synthesizes triacylglycerol from diacylglycerol and a fatty acyl-CoA.

## Reactions and transport
1. NADH + Dihydroxyacetone phosphate + Hydrogen Ion => NAD + Glycerol 3-phosphate; catalysed by Glycerol-3-phosphate dehydrogenase [NAD(+)], cytoplasmic (GPD1)
2. Anteisoheneicosanoyl-CoA + Glycerol 3-phosphate => Coenzyme A + LPA(a-21:0/0:0); catalysed by Glycerol-3-phosphate acyltransferase 1, mitochondrial (GPAM)
3. LPA(a-21:0/0:0) + Tetradecanoyl-CoA => Coenzyme A + PA(a-21:0/14:0); catalysed by 1-acyl-sn-glycerol-3-phosphate acyltransferase alpha (AGPAT1)
4. Water + PA(a-21:0/14:0) => DG(a-21:0/14:0/0:0) + Phosphate; catalysed by Phosphatidate phosphatase LPIN1 (LPIN1)
5. DG(a-21:0/14:0/0:0) + Anteisopentadecanoyl-CoA => Coenzyme A + TG(a-21:0/14:0/a-15:0); catalysed by Diacylglycerol O-acyltransferase 1 (DGAT1)

## Linked pathways
Glycolysis via Dihydroxyacetone phosphate

## Proteins
Glycerol-3-phosphate acyltransferase 1, mitochondrial (GPAM, Q9HCL2); Glycerol-3-phosphate dehydrogenase [NAD(+)], cytoplasmic (GPD1, P21695); 1-acyl-sn-glycerol-3-phosphate acyltransferase alpha (AGPAT1, Q99943); Diacylglycerol O-acyltransferase 1 (DGAT1, O75907); Phosphatidate phosphatase LPIN1 (LPIN1, Q14693)

## Metabolites
Anteisoheneicosanoyl-CoA; Anteisopentadecanoyl-CoA; Coenzyme A; DG(a-21:0/14:0/0:0); Dihydroxyacetone phosphate; Glycerol 3-phosphate; Hydrogen Ion; LPA(a-21:0/0:0); NAD; NADH; PA(a-21:0/14:0); Phosphate; TG(a-21:0/14:0/a-15:0); Tetradecanoyl-CoA; Water

## References
PMID 18238778, PMID 21873652, PMID 16214399, PMID 8944226, PMID 24549054, PMID 7772607, PMID 14702039, PMID 17974005